Glycerophospholipid metabolism in [Clostridium] cellulosi
Subsystem of Clostridium_cellulosi_CS-4-4_SEED_model (LuisSoares/MMinte), a genome-scale metabolic model of [Clostridium] cellulosi. It holds 9 reactions and 10 genes.
The model file names no subsystems; reactions are grouped by the subsystem or pathway that their identifiers have in BiGG, VMH, KEGG or MetaCyc, so a group may be only a fragment of its pathway.

- H2O + Glycerophosphocholine => H+ + Glycerol-3-phosphate + Choline in the cytosol_0. sn-Glycero-3-phosphocholine glycerophosphohydrolase (EC 3.1.4.2, 3.1.4.46), encoded by fig|1367212.3.peg.2801.
- NADP + Glycerol-3-phosphate <=> NADPH + H+ + Glycerone-phosphate in the cytosol_0. sn-Glycerol-3-phosphate:NADP+ 2-oxidoreductase (EC 1.1.1.94), encoded by fig|1367212.3.peg.826 or fig|1367212.3.peg.826.
- NAD + Glycerol-3-phosphate <=> NADH + H+ + Glycerone-phosphate in the cytosol_0. sn-Glycerol-3-phosphate:NAD+ 2-oxidoreductase (EC 1.1.1.8, 1.1.1.94), encoded by fig|1367212.3.peg.826 or fig|1367212.3.peg.826.
- Glycerone-phosphate + Acyl-CoA <=> CoA + Acylglycerone phosphate in the cytosol_0. Acyl-CoA:glycerone-phosphate O-acyltransferase (EC 2.3.1.42), encoded by fig|1367212.3.peg.4028 or fig|1367212.3.peg.1561.
- CTP + Glycerol-3-phosphate <=> PPi + CDPglycerol in the cytosol_0. CTP:sn-glycerol-3-phosphate cytidylyltransferase (EC 2.7.7.39), encoded by fig|1367212.3.peg.3237.
- Sterol + Lecithin <=> 2-Lysolecithin + Steryl ester in the cytosol_0. Phosphatidylcholine:sterol O-acyltransferase (EC 2.3.1.43), encoded by fig|1367212.3.peg.363.
- CTP + Phosphoethanolamine <=> PPi + CDPethanolamine in the cytosol_0. CTP:ethanolamine-phosphate cytidylyltransferase (EC 2.7.7.14), encoded by fig|1367212.3.peg.5132 or fig|1367212.3.peg.2526.
- H2O + Glycerophosphoethanolamine => H+ + Glycerol-3-phosphate + Aminoethanol in the cytosol_0. sn-Glycero-3-phosphoethanolamine glycerophosphohydrolase (EC 3.1.4.2, 3.1.4.46), encoded by fig|1367212.3.peg.2801.
- Aminoethanol => NH3 + Acetaldehyde in the cytosol_0. ethanolamine ammonia lyase acetaldehyde forming (EC 4.3.1.7), encoded by fig|1367212.3.peg.3563 or fig|1367212.3.peg.1404.